Transport, extracellular in Escherichia coli O157:H7 str. Sakai (part 2 of 2)
Subsystem of AGORA 1.03 Escherichia coli O157:H7 str. Sakai, a genome-scale metabolic model of Escherichia coli O157:H7 str. Sakai. It holds 238 reactions and 232 genes.

117. Glycyl-L-phenylalanine transport via ABC system
   ATP [cytosol] + Glycylphenylalanine [extracellular space] + H2O [cytosol] → ADP [cytosol] + Glycylphenylalanine [cytosol] + H+ [cytosol] + phosphate [cytosol]
   Genes: 386585.9.peg.1024 or (386585.9.peg.1845 and 386585.9.peg.1847 and 386585.9.peg.1848 and 386585.9.peg.1849) or 386585.9.peg.2196 or 386585.9.peg.3203 or 386585.9.peg.4629 or 386585.9.peg.602

118. Glycyl-L-proline transport via ABC system
   ATP [cytosol] + Glycylproline [extracellular space] + H2O [cytosol] → ADP [cytosol] + Glycylproline [cytosol] + H+ [cytosol] + phosphate [cytosol]
   Genes: 386585.9.peg.1024 or (386585.9.peg.1845 and 386585.9.peg.1847 and 386585.9.peg.1848 and 386585.9.peg.1849) or 386585.9.peg.2196 or 386585.9.peg.3203 or 386585.9.peg.4629 or 386585.9.peg.602

119. Glycyl-L-tyrosine transport via ABC system
   ATP [cytosol] + Glycyl-L-tyrosine [extracellular space] + H2O [cytosol] → ADP [cytosol] + Glycyl-L-tyrosine [cytosol] + H+ [cytosol] + phosphate [cytosol]
   Genes: 386585.9.peg.1024 or (386585.9.peg.1845 and 386585.9.peg.1847 and 386585.9.peg.1848 and 386585.9.peg.1849) or 386585.9.peg.2196 or 386585.9.peg.3203 or 386585.9.peg.4629 or 386585.9.peg.602

120. Glycine Reversible Transport via Proton Symport
   Glycine [extracellular space] + H+ [extracellular space] ⇌ Glycine [cytosol] + H+ [cytosol]
   Genes: 386585.9.peg.104 or 386585.9.peg.2630 or 386585.9.peg.5421

121. Guanosine Transport in via Proton Symport Reversible
   Guanosine [extracellular space] + H+ [extracellular space] ⇌ Guanosine [cytosol] + H+ [cytosol]
   Genes: 386585.9.peg.4008

122. H2O Transport via Diffusion
   H2O [extracellular space] ⇌ H2O [cytosol]

123. h2s transport (diffusion)
   Hydrogen sulfide [extracellular space] ⇌ Hydrogen sulfide [cytosol]

124. hydrogen transport
   Hydrogen [cytosol] ⇌ Hydrogen [extracellular space]

125. Hexadecanoate transport via proton symport
   H+ [extracellular space] + Hexadecanoate (n-C16:0) [extracellular space] → H+ [cytosol] + Hexadecanoate (n-C16:0) [cytosol]
   Genes: 386585.9.peg.3369

126. Fatty Acid Transport via Diffusion
   Hexadecanoate (n-C16:0) [extracellular space] ⇌ Hexadecanoate (n-C16:0) [cytosol]

127. hexanesulfonate transport via ABC system
   ATP [cytosol] + H2O [cytosol] + hexanesulfonate [extracellular space] → ADP [cytosol] + H+ [cytosol] + hexanesulfonate [cytosol] + phosphate [cytosol]
   Genes: 386585.9.peg.1138 and 386585.9.peg.1139 and 386585.9.peg.1141

128. Mercury (Hg+2) ABC transporter
   ATP [cytosol] + H2O [cytosol] + Hg2+ [cytosol] → ADP [cytosol] + H+ [cytosol] + Hg2+ [extracellular space] + phosphate [cytosol]
   Genes: 386585.9.peg.4511

129. L-histidine transport via ABC system, EC 3.6.3.21
   ATP [cytosol] + H2O [cytosol] + L-histidine [extracellular space] → ADP [cytosol] + H+ [cytosol] + L-histidine [cytosol] + phosphate [cytosol]
   Genes: 386585.9.peg.3330 and 386585.9.peg.3331 and 386585.9.peg.3332 and 386585.9.peg.3333

130. 3- (3-Hydroxyphenyl)Propionate Transport via Proton Symport, Reversible into Caco 2 Cells
   3-(3-hydroxy-phenyl)propionate [extracellular space] + H+ [extracellular space] ⇌ 3-(3-hydroxy-phenyl)propionate [cytosol] + H+ [cytosol]

131. Hypoxanthine transport irreversible
   Hypoxanthine [extracellular space] → Hypoxanthine [cytosol]
   Genes: 386585.9.peg.3919 or (386585.9.peg.4808 and 386585.9.peg.4809) or 386585.9.peg.4860

132. L-isoleucine transport via ABC system
   ATP [cytosol] + H2O [cytosol] + L-isoleucine [extracellular space] → ADP [cytosol] + H+ [cytosol] + L-isoleucine [cytosol] + phosphate [cytosol]
   Genes: 386585.9.peg.4493 and 386585.9.peg.4494 and 386585.9.peg.4495 and 386585.9.peg.4496 and 386585.9.peg.4502

133. L-isoleucine reversible transport via proton symport
   H+ [extracellular space] + L-isoleucine [extracellular space] ⇌ H+ [cytosol] + L-isoleucine [cytosol]
   Genes: 386585.9.peg.551

134. Indole transport via proton symport, reversible
   H+ [extracellular space] + Indole [extracellular space] ⇌ H+ [cytosol] + Indole [cytosol]

135. Inosine Transport in via Proton Symport, Reversible
   H+ [extracellular space] + Inosine [extracellular space] ⇌ H+ [cytosol] + Inosine [cytosol]
   Genes: 386585.9.peg.3416 or 386585.9.peg.4008

136. isethionate transport via ABC system
   ATP [cytosol] + H2O [cytosol] + Isethionic acid [extracellular space] → ADP [cytosol] + H+ [cytosol] + Isethionic acid [cytosol] + phosphate [cytosol]
   Genes: 386585.9.peg.1138 and 386585.9.peg.1139 and 386585.9.peg.1141

137. lactose transport via ABC system (import)
   ATP [cytosol] + H2O [cytosol] + Lactose [extracellular space] → ADP [cytosol] + H+ [cytosol] + Lactose [cytosol] + phosphate [cytosol]

138. Lactose transport via proton symport
   H+ [extracellular space] + Lactose [extracellular space] ⇌ H+ [cytosol] + Lactose [cytosol]
   Genes: 386585.9.peg.491

139. L-cysteate transport via ABC system
   L-cysteate(1-) [extracellular space] + ATP [cytosol] + H2O [cytosol] → L-cysteate(1-) [cytosol] + ADP [cytosol] + H+ [cytosol] + phosphate [cytosol]
   Genes: 386585.9.peg.1138 and 386585.9.peg.1139 and 386585.9.peg.1141

140. L-leucine transport via ABC system
   ATP [cytosol] + H2O [cytosol] + L-leucine [extracellular space] → ADP [cytosol] + H+ [cytosol] + L-leucine [cytosol] + phosphate [cytosol]
   Genes: 386585.9.peg.4493 and 386585.9.peg.4494 and 386585.9.peg.4495 and 386585.9.peg.4496 and 386585.9.peg.4497 and 386585.9.peg.4502

141. L-leucine reversible transport via proton symport
   H+ [extracellular space] + L-leucine [extracellular space] ⇌ H+ [cytosol] + L-leucine [cytosol]
   Genes: 386585.9.peg.551

142. L-Lactate Reversible Transport via Proton Symport
   H+ [extracellular space] + (S)-lactate [extracellular space] ⇌ H+ [cytosol] + (S)-lactate [cytosol]
   Genes: 386585.9.peg.4696

143. na1[c]/malate symporter
   (S)-malate(2-) [extracellular space] + Sodium [extracellular space] ⇌ (S)-malate(2-) [cytosol] + Sodium [cytosol]
   Genes: 386585.9.peg.919

144. maltohexaose transport via ABC system
   ATP [cytosol] + H2O [cytosol] + Maltohexaose [extracellular space] → ADP [cytosol] + H+ [cytosol] + Maltohexaose [cytosol] + phosphate [cytosol]
   Genes: 386585.9.peg.5238 and 386585.9.peg.5239 and 386585.9.peg.5240 and 386585.9.peg.5241 and 386585.9.peg.5242

145. Maltotriose transport via ABC system, EC 3.6.3
   ATP [cytosol] + H2O [cytosol] + maltotriose [extracellular space] → ADP [cytosol] + H+ [cytosol] + maltotriose [cytosol] + phosphate [cytosol]
   Genes: 386585.9.peg.5238 and 386585.9.peg.5239 and 386585.9.peg.5240 and 386585.9.peg.5241 and 386585.9.peg.5242

146. maltose transport via ABC system, EC 3.6.3.19
   ATP [cytosol] + H2O [cytosol] + Maltose [extracellular space] → ADP [cytosol] + H+ [cytosol] + Maltose [cytosol] + phosphate [cytosol]
   Genes: 386585.9.peg.2002 or (386585.9.peg.5238 and 386585.9.peg.5239 and 386585.9.peg.5240 and 386585.9.peg.5241 and 386585.9.peg.5242)

147. maltose transport via PEP:Pyr PTS
   Maltose [extracellular space] + Phosphoenolpyruvate [cytosol] → Maltose 6-phosphate [cytosol] + pyruvate [cytosol]
   Genes: (386585.9.peg.2439 and 386585.9.peg.3407) or (386585.9.peg.2439 and 386585.9.peg.3435) or (386585.9.peg.2439 and 386585.9.peg.3853) or (386585.9.peg.2439 and 386585.9.peg.5100) or (386585.9.peg.3407 and 386585.9.peg.4829) or (386585.9.peg.3435 and 386585.9.peg.4829) or (386585.9.peg.3853 and 386585.9.peg.4829) or (386585.9.peg.4829 and 386585.9.peg.5100) or 386585.9.peg.5242

148. L malate transport in via proton symport
   H+ [extracellular space] + (S)-malate(2-) [extracellular space] → H+ [cytosol] + (S)-malate(2-) [cytosol]
   Genes: 386585.9.peg.919

149. Mannose-6-phosphate transport via phosphate antiport
   D-Mannose 6-phosphate [extracellular space] + 2 phosphate [cytosol] → D-Mannose 6-phosphate [cytosol] + 2 phosphate [extracellular space]
   Genes: 386585.9.peg.4811

150. mannotriose transport via ABC transporter
   ATP [cytosol] + H2O [cytosol] + mannotriose (beta-1,4) [extracellular space] → ADP [cytosol] + H+ [cytosol] + mannotriose (beta-1,4) [cytosol] + phosphate [cytosol]

151. mannose transport via ABC transporter
   ATP [cytosol] + H2O [cytosol] + D-Mannose [extracellular space] → ADP [cytosol] + H+ [cytosol] + D-Mannose [cytosol] + phosphate [cytosol]

152. D-mannose transport via PEP:Pyr PTS
   D-Mannose [extracellular space] + Phosphoenolpyruvate [cytosol] → D-Mannose 6-phosphate [cytosol] + pyruvate [cytosol]
   Genes: (386585.9.peg.2647 and 386585.9.peg.2648 and 386585.9.peg.2649 and 386585.9.peg.5100) or (386585.9.peg.2647 and 386585.9.peg.2648 and 386585.9.peg.3407) or (386585.9.peg.2647 and 386585.9.peg.2648 and 386585.9.peg.3435) or (386585.9.peg.2647 and 386585.9.peg.2648 and 386585.9.peg.3853)

153. melibiose transport via ABC system (import)
   ATP [cytosol] + H2O [cytosol] + Melibiose [extracellular space] → ADP [cytosol] + H+ [cytosol] + Melibiose [cytosol] + phosphate [cytosol]

154. Melibiose transport in via symport, reversible
   H+ [extracellular space] + Melibiose [extracellular space] ⇌ H+ [cytosol] + Melibiose [cytosol]
   Genes: 386585.9.peg.5332

155. L-methionyl-L-alanine transport via ABC system
   ATP [cytosol] + H2O [cytosol] + L-methionyl-L-alanine [extracellular space] → ADP [cytosol] + H+ [cytosol] + L-methionyl-L-alanine [cytosol] + phosphate [cytosol]
   Genes: 386585.9.peg.1024 or (386585.9.peg.1845 and 386585.9.peg.1847 and 386585.9.peg.1848 and 386585.9.peg.1849) or 386585.9.peg.2196 or 386585.9.peg.3203 or 386585.9.peg.4629 or 386585.9.peg.602

156. D-methionine transport via ABC system
   ATP [cytosol] + H2O [cytosol] + D-Methionine [extracellular space] → ADP [cytosol] + H+ [cytosol] + D-Methionine [cytosol] + phosphate [cytosol]
   Genes: (386585.9.peg.303 and 386585.9.peg.304) or (386585.9.peg.304 and 386585.9.peg.4802)

157. L-methionine S-oxide transport via ABC system
   ATP [cytosol] + H2O [cytosol] + L-Methionine Sulfoxide [extracellular space] → ADP [cytosol] + H+ [cytosol] + L-Methionine Sulfoxide [cytosol] + phosphate [cytosol]
   Genes: (386585.9.peg.303 and 386585.9.peg.304) or (386585.9.peg.304 and 386585.9.peg.4802)

158. L-methionine-S-oxide reductase, reversible
   L-Methionine Sulfoxide + Reduced thioredoxin ⇌ H2O + L-methionine + Oxidized thioredoxin  (cytosol)
   Genes: 386585.9.peg.5433

159. L-methionine R-oxide transport via ABC system
   ATP [cytosol] + H2O [cytosol] + L-methionine-R-sulfoxide [extracellular space] → ADP [cytosol] + H+ [cytosol] + L-methionine-R-sulfoxide [cytosol] + phosphate [cytosol]
   Genes: (386585.9.peg.303 and 386585.9.peg.304) or (386585.9.peg.304 and 386585.9.peg.4802)

160. L-methionine transport via ABC system
   ATP [cytosol] + H2O [cytosol] + L-methionine [extracellular space] → ADP [cytosol] + H+ [cytosol] + L-methionine [cytosol] + phosphate [cytosol]
   Genes: (386585.9.peg.303 and 386585.9.peg.304) or (386585.9.peg.304 and 386585.9.peg.4802)

161. mannitol transport via PEP:Pyr PTS
   D-Mannitol [extracellular space] + Phosphoenolpyruvate [cytosol] → D-Mannitol 1-phosphate [cytosol] + pyruvate [cytosol]
   Genes: (386585.9.peg.3407 and 386585.9.peg.4688) or (386585.9.peg.3435 and 386585.9.peg.4688) or (386585.9.peg.3853 and 386585.9.peg.4688) or (386585.9.peg.4688 and 386585.9.peg.5100)

162. manganese transport in via proton symport
   H+ [extracellular space] + Mn2+ [extracellular space] → H+ [cytosol] + Mn2+ [cytosol]
   Genes: 386585.9.peg.3415

163. MOPS transport via ABC system
   ATP [cytosol] + H2O [cytosol] + 3-(n-Morpholino)Propanesulfonic Acid [extracellular space] → ADP [cytosol] + H+ [cytosol] + 3-(n-Morpholino)Propanesulfonic Acid [cytosol] + phosphate [cytosol]
   Genes: 386585.9.peg.1138 and 386585.9.peg.1139 and 386585.9.peg.1141

164. methanesulfonate transport via ABC system (periplasm)
   ATP [cytosol] + H2O [cytosol] + methanesulfonate [extracellular space] → ADP [cytosol] + H+ [cytosol] + methanesulfonate [cytosol] + phosphate [cytosol]
   Genes: 386585.9.peg.1138 and 386585.9.peg.1139 and 386585.9.peg.1141

165. Nicotinic acid transport by proton symport reversible
   H+ [cytosol] + Nicotinate [cytosol] ⇌ H+ [extracellular space] + Nicotinate [extracellular space]

166. sodium transport out via proton antiport
   H+ [extracellular space] + Sodium [cytosol] → H+ [cytosol] + Sodium [extracellular space]
   Genes: 386585.9.peg.113

167. Transport of Ammonium ion
   Ammonium [extracellular space] ⇌ Ammonium [cytosol]
   Genes: 386585.9.peg.610

168. NMN permease
   NMN [extracellular space] → NMN [cytosol]
   Genes: 386585.9.peg.898

169. nitrate transport in via proton symport
   H+ [extracellular space] + Nitrate [extracellular space] → H+ [cytosol] + Nitrate [cytosol]
   Genes: 386585.9.peg.1829 or 386585.9.peg.2177

170. O2 Transport (Diffusion)
   O2 [extracellular space] ⇌ O2 [cytosol]

171. Octadecanoate transport via proton symport
   H+ [extracellular space] + octadecanoate (n-C18:0) [extracellular space] → H+ [cytosol] + octadecanoate (n-C18:0) [cytosol]
   Genes: 386585.9.peg.3369

172. Fatty Acid Transport via Diffusion
   octadecanoate (n-C18:0) [extracellular space] ⇌ octadecanoate (n-C18:0) [cytosol]

173. phenylacetate transport in via proton symporter
   H+ [extracellular space] + phenylacetate [extracellular space] ⇌ H+ [cytosol] + phenylacetate [cytosol]

174. Lead (Pb+2) ABC transporter
   ATP [cytosol] + H2O [cytosol] + Lead [cytosol] → ADP [cytosol] + H+ [cytosol] + Lead [extracellular space] + phosphate [cytosol]
   Genes: 386585.9.peg.4511

175. L-phenylalanine reversible transport via proton symport
   H+ [extracellular space] + L-phenylalanine [extracellular space] ⇌ H+ [cytosol] + L-phenylalanine [cytosol]
   Genes: 386585.9.peg.214 and 386585.9.peg.722

176. phosphate transport via ABC system, EC 3.6.3.27
   ATP [cytosol] + H2O [cytosol] + phosphate [extracellular space] → ADP [cytosol] + H+ [cytosol] + 2 phosphate [cytosol]
   Genes: (386585.9.peg.4462 and 386585.9.peg.4866 and 386585.9.peg.4867 and 386585.9.peg.4868) or (386585.9.peg.4866 and 386585.9.peg.4867 and 386585.9.peg.4868 and 386585.9.peg.4869)

177. Transport of Orthophosphate
   H+ [extracellular space] + phosphate [extracellular space] ⇌ H+ [cytosol] + phosphate [cytosol]
   Genes: 386585.9.peg.4039 or 386585.9.peg.4559

178. PIt7ir
   3 Sodium [extracellular space] + phosphate [extracellular space] → 3 Sodium [cytosol] + phosphate [cytosol]
   Genes: 386585.9.peg.5165

179. Pantothenate sodium symporter
   Sodium [extracellular space] + (R)-Pantothenate [extracellular space] → Sodium [cytosol] + (R)-Pantothenate [cytosol]
   Genes: 386585.9.peg.4313

180. Diphosphate export via proton symport
   H+ [cytosol] + Diphosphate [cytosol] → H+ [extracellular space] + Diphosphate [extracellular space]
   Genes: 386585.9.peg.4039 or 386585.9.peg.4559

181. 3-phenylpropionate transport via proton symport, reversible
   H+ [extracellular space] + Phenylpropanoate [extracellular space] ⇌ H+ [cytosol] + Phenylpropanoate [cytosol]
   Genes: 386585.9.peg.3554

182. Transport of Pyridoxamine via Diffusion
   Pyridoxamine [extracellular space] ⇌ Pyridoxamine [cytosol]
   Genes: 386585.9.peg.2454 or 386585.9.peg.3437

183. Transport of Pyridoxine via Diffusion
   Pyridoxine [extracellular space] ⇌ Pyridoxine [cytosol]
   Genes: 386585.9.peg.2454 or 386585.9.peg.3437

184. Transport of Pyridoxal
   Pyridoxal [extracellular space] ⇌ Pyridoxal [cytosol]
   Genes: 386585.9.peg.2454 or 386585.9.peg.3437

185. L-rhamnose transport via proton symport
   H+ [extracellular space] + L-Rhamnose [extracellular space] ⇌ H+ [cytosol] + L-Rhamnose [cytosol]
   Genes: 386585.9.peg.5052 and 386585.9.peg.5053

186. D sorbitol transport via PEPPyr PTS
   Phosphoenolpyruvate [cytosol] + D-glucitol [extracellular space] → pyruvate [cytosol] + D-Sorbitol 6-phosphate [cytosol]
   Genes: 386585.9.peg.3407 and 386585.9.peg.3435 and 386585.9.peg.3717 and 386585.9.peg.3718 and 386585.9.peg.3719 and 386585.9.peg.3720 and 386585.9.peg.3853 and 386585.9.peg.5100

187. L-serine reversible transport via proton symport
   H+ [extracellular space] + L-serine [extracellular space] ⇌ H+ [cytosol] + L-serine [cytosol]
   Genes: 386585.9.peg.3822 or 386585.9.peg.3869 or 386585.9.peg.4165 or 386585.9.peg.4623 or 386585.9.peg.5421

188. stachyose transport via ABC system (import)
   ATP [cytosol] + H2O [cytosol] + Stachyose [extracellular space] → ADP [cytosol] + H+ [cytosol] + phosphate [cytosol] + Stachyose [cytosol]

189. sucrose transport via PEP:Pyr PTS
   Phosphoenolpyruvate [cytosol] + Sucrose [extracellular space] → pyruvate [cytosol] + Sucrose 6-phosphate [cytosol]
   Genes: (386585.9.peg.3407 and 386585.9.peg.3447) or (386585.9.peg.3435 and 386585.9.peg.3447) or (386585.9.peg.3447 and 386585.9.peg.3853) or (386585.9.peg.3447 and 386585.9.peg.5100)

190. sulfoacetate transport via ABC system
   ATP [cytosol] + H2O [cytosol] + sulfoacetate [extracellular space] → ADP [cytosol] + H+ [cytosol] + phosphate [cytosol] + sulfoacetate [cytosol]
   Genes: 386585.9.peg.1138 and 386585.9.peg.1139 and 386585.9.peg.1141

191. taurine transport via ABC system, EC 3.6.3.36
   ATP [cytosol] + H2O [cytosol] + Taurine [extracellular space] → ADP [cytosol] + H+ [cytosol] + phosphate [cytosol] + Taurine [cytosol]
   Genes: (386585.9.peg.1138 and 386585.9.peg.1139 and 386585.9.peg.1141) or (386585.9.peg.514 and 386585.9.peg.515 and 386585.9.peg.516)

192. Thymidine Transport in via Proton Symport Reversible
   H+ [extracellular space] + Thymidine [extracellular space] ⇌ H+ [cytosol] + Thymidine [cytosol]
   Genes: 386585.9.peg.3416 or 386585.9.peg.4008

193. Thymidine Transport in via Sodium Symport
   Sodium [extracellular space] + Thymidine [extracellular space] → Sodium [cytosol] + Thymidine [cytosol]
   Genes: 386585.9.peg.3182

194. thiamine transport via ABC system
   ATP [cytosol] + H2O [cytosol] + Thiamin [extracellular space] → ADP [cytosol] + H+ [cytosol] + phosphate [cytosol] + Thiamin [cytosol]
   Genes: 386585.9.peg.170 and 386585.9.peg.171 and 386585.9.peg.172

195. L-threonine reversible transport via proton symport
   H+ [extracellular space] + L-threonine [extracellular space] ⇌ H+ [cytosol] + L-threonine [cytosol]
   Genes: 386585.9.peg.4170

196. trehalose transport via PEP:Pyr PTS, EC 2.7.1.69
   Phosphoenolpyruvate [cytosol] + Trehalose [extracellular space] → pyruvate [cytosol] + alpha,alpha-Trehalose 6-phosphate [cytosol]
   Genes: (386585.9.peg.3407 and 386585.9.peg.5455) or (386585.9.peg.3435 and 386585.9.peg.5455) or (386585.9.peg.3853 and 386585.9.peg.5455) or (386585.9.peg.5100 and 386585.9.peg.5455)

197. L-tryptophan reversible transport via proton symport
   H+ [extracellular space] + L-tryptophan [extracellular space] ⇌ H+ [cytosol] + L-tryptophan [cytosol]
   Genes: 386585.9.peg.214 or 386585.9.peg.4221 or 386585.9.peg.4855

198. thiosulfate transport via ABC system, EC 3.6.3.25
   ATP [cytosol] + H2O [cytosol] + thiosulfate(2-) [extracellular space] → ADP [cytosol] + H+ [cytosol] + phosphate [cytosol] + thiosulfate(2-) [cytosol]
   Genes: 386585.9.peg.3440 and 386585.9.peg.3443

199. Tetradecanoate transport via proton symport
   H+ [extracellular space] + tetradecanoate (n-C14:0) [extracellular space] → H+ [cytosol] + tetradecanoate (n-C14:0) [cytosol]
   Genes: 386585.9.peg.3369

200. Tetradecanoate (Transport)
   tetradecanoate (n-C14:0) [extracellular space] ⇌ tetradecanoate (n-C14:0) [cytosol]

201. L-tyrosine reversible transport via proton symport
   H+ [extracellular space] + L-tyrosine [extracellular space] ⇌ H+ [cytosol] + L-tyrosine [cytosol]
   Genes: 386585.9.peg.214 or 386585.9.peg.2744

202. uracil transport in via proton symport
   H+ [extracellular space] + uracil [extracellular space] → H+ [cytosol] + uracil [cytosol]
   Genes: 386585.9.peg.1355 or 386585.9.peg.3508

203. Urea Transport via Facilitate Diffusion
   Urea [extracellular space] ⇌ Urea [cytosol]

204. uridine transport in via proton symport
   H+ [extracellular space] + Uridine [extracellular space] → H+ [cytosol] + Uridine [cytosol]
   Genes: 386585.9.peg.3416 or 386585.9.peg.4008

205. Uridine Transport in via Sodium Symport
   Sodium [extracellular space] + Uridine [extracellular space] → Sodium [cytosol] + Uridine [cytosol]
   Genes: 386585.9.peg.3182

206. L-valine transport via ABC system
   ATP [cytosol] + H2O [cytosol] + L-valine [extracellular space] → ADP [cytosol] + H+ [cytosol] + phosphate [cytosol] + L-valine [cytosol]
   Genes: 386585.9.peg.4493 and 386585.9.peg.4494 and 386585.9.peg.4495 and 386585.9.peg.4496 and 386585.9.peg.4502

207. L-valine reversible transport via proton symport
   H+ [extracellular space] + L-valine [extracellular space] ⇌ H+ [cytosol] + L-valine [cytosol]
   Genes: 386585.9.peg.551

208. xanthine transport in via proton symport
   H+ [extracellular space] + Xanthine [extracellular space] → H+ [cytosol] + Xanthine [cytosol]
   Genes: 386585.9.peg.3922 or 386585.9.peg.4748

209. D-xylose transport via ABC system
   ATP [cytosol] + H2O [cytosol] + aldehydo-D-xylose [extracellular space] → ADP [cytosol] + H+ [cytosol] + phosphate [cytosol] + aldehydo-D-xylose [cytosol]
   Genes: 386585.9.peg.4658 and 386585.9.peg.4659 and 386585.9.peg.4660

210. D-Xylose Reversible Transport
   aldehydo-D-xylose [extracellular space] ⇌ aldehydo-D-xylose [cytosol]
   Genes: 386585.9.peg.3865 or 386585.9.peg.3985 or 386585.9.peg.4751 or 386585.9.peg.5237

211. zinc transport via ABC system, EC 3.6.3.5
   ATP [cytosol] + H2O [cytosol] + Zinc [extracellular space] → ADP [cytosol] + H+ [cytosol] + phosphate [cytosol] + Zinc [cytosol]
   Genes: 386585.9.peg.2691 and 386585.9.peg.2692 and 386585.9.peg.2693

212. Major Facilitator (Mfs) Tcdb:2.A.18.6.3
   L-glutamate(1-) [extracellular space] + Sodium [extracellular space] → L-glutamate(1-) [cytosol] + Sodium [cytosol]
   Genes: 386585.9.peg.4747

213. Major Facilitator(MFS) TCDB:2.A.1.14.6
   Chloride [extracellular space] ⇌ Chloride [cytosol]
   Genes: 386585.9.peg.3413

214. Citrate transport via succinate antiport
   Citrate [extracellular space] + Succinate [cytosol] ⇌ Citrate [cytosol] + Succinate [extracellular space]
   Genes: 386585.9.peg.4116 or 386585.9.peg.762

215. Succintate transport via proton symport (3 H)
   3 H+ [extracellular space] + Succinate [extracellular space] → 3 H+ [cytosol] + Succinate [cytosol]
   Genes: 386585.9.peg.5335 and 386585.9.peg.5350

216. succinate transport via proton symport
   H+ [extracellular space] + Succinate [extracellular space] ⇌ H+ [cytosol] + Succinate [cytosol]

217. Copper transport via ABC system, EC 3.6.3.4
   ATP [cytosol] + Cu2+ [extracellular space] + H2O [cytosol] → ADP [cytosol] + Cu2+ [cytosol] + H+ [cytosol] + phosphate [cytosol]
   Genes: 386585.9.peg.4511

218. Copper export via ATPase, EC 3.6.3, 3.6.3.4
   ATP [cytosol] + Cu2+ [cytosol] + H2O [cytosol] → ADP [cytosol] + Cu2+ [extracellular space] + H+ [cytosol] + phosphate [cytosol]
   Genes: 386585.9.peg.4511

219. H+/K+ Gastric/Non-Gastric P-ATPase And ABC ATPase, EC 3.6.3.10, 3.6.3.12
   ATP [cytosol] + H2O [cytosol] + potassium [extracellular space] → ADP [cytosol] + H+ [extracellular space] + potassium [cytosol] + phosphate [cytosol]
   Genes: 386585.9.peg.840 and 386585.9.peg.841 and 386585.9.peg.842

220. potassium transport via uniport reversible (facilitated diffusion)
   potassium [extracellular space] ⇌ potassium [cytosol]
   Genes: 386585.9.peg.1000 or 386585.9.peg.5371 or 386585.9.peg.623

221. potassium proton antiporter irreversible
   H+ [extracellular space] + potassium [cytosol] → H+ [cytosol] + potassium [extracellular space]
   Genes: 386585.9.peg.4338 or 386585.9.peg.4986

222. magnesium transport via ABC system, EC 3.6.3.2
   ATP [cytosol] + H2O [cytosol] + magnesium [extracellular space] → ADP [cytosol] + H+ [cytosol] + magnesium [cytosol] + phosphate [cytosol]

223. magnesium transport in/out via permease (no H+)
   magnesium [cytosol] ⇌ magnesium [extracellular space]
   Genes: 386585.9.peg.4954 and 386585.9.peg.4957

224. nitrite transport in via proton symport, irreversible
   H+ [extracellular space] + Nitrite [extracellular space] → H+ [cytosol] + Nitrite [cytosol]
   Genes: 386585.9.peg.1829 or 386585.9.peg.2177

225. nitrate transport in via nitrite antiport
   Nitrite [cytosol] + Nitrate [extracellular space] → Nitrite [extracellular space] + Nitrate [cytosol]
   Genes: ECs2072 or ECs1728

226. propionate transporter, irreversible
   propionate [cytosol] → propionate [extracellular space]

227. propionate transport in via proton symport irreversible
   H+ [extracellular space] + propionate [extracellular space] → H+ [cytosol] + propionate [cytosol]

228. Propionate transport via proton symport reversible
   H+ [cytosol] + propionate [cytosol] ⇌ H+ [extracellular space] + propionate [extracellular space]

229. L-proline transport via ABC system
   ATP [cytosol] + H2O [cytosol] + L-proline [extracellular space] → ADP [cytosol] + H+ [cytosol] + phosphate [cytosol] + L-proline [cytosol]
   Genes: 386585.9.peg.3694 and 386585.9.peg.3696

230. L-Proline Reversible Transport via Proton Symport
   H+ [extracellular space] + L-proline [extracellular space] ⇌ H+ [cytosol] + L-proline [cytosol]
   Genes: 386585.9.peg.5323

231. L-proline export via diffusion
   L-proline [cytosol] → L-proline [extracellular space]
   Genes: 386585.9.peg.5323

232. Na+/Proline-L Symporter
   Sodium [extracellular space] + L-proline [extracellular space] → Sodium [cytosol] + L-proline [cytosol]
   Genes: 386585.9.peg.1366

233. D-ribose transport out via ABC system
   ATP [cytosol] + H2O [cytosol] + D-ribose [cytosol] → ADP [cytosol] + H+ [cytosol] + phosphate [cytosol] + D-ribose [extracellular space]
   Genes: 386585.9.peg.4896 and 386585.9.peg.4897 and 386585.9.peg.4898 and 386585.9.peg.4899 and 386585.9.peg.5299

234. D-ribose transport via ABC system, EC 3.6.3.17
   ATP [cytosol] + H2O [cytosol] + D-ribose [extracellular space] → ADP [cytosol] + H+ [cytosol] + phosphate [cytosol] + D-ribose [cytosol]
   Genes: 386585.9.peg.4896 and 386585.9.peg.4897 and 386585.9.peg.4898 and 386585.9.peg.4899 and 386585.9.peg.5299

235. sulfate transport in via proton symport
   H+ [extracellular space] + sulfate [extracellular space] ⇌ H+ [cytosol] + sulfate [cytosol]

236. Active Transport
   ATP [cytosol] + H2O [cytosol] + sulfate [cytosol] → ADP [cytosol] + H+ [cytosol] + phosphate [cytosol] + sulfate [extracellular space]
   Genes: 386585.9.peg.3432 or (386585.9.peg.3440 and 386585.9.peg.3441 and 386585.9.peg.3442 and 386585.9.peg.3443)

237. spermidine transport via ABC system, EC 3.6.3.31
   ATP [cytosol] + H2O [cytosol] + Spermidine [extracellular space] → ADP [cytosol] + H+ [cytosol] + phosphate [cytosol] + Spermidine [cytosol]
   Genes: (386585.9.peg.1053 and 386585.9.peg.1054 and 386585.9.peg.1055 and 386585.9.peg.1601 and 386585.9.peg.1602 and 386585.9.peg.1670 and 386585.9.peg.1671) or (386585.9.peg.1053 and 386585.9.peg.1054 and 386585.9.peg.1055 and 386585.9.peg.1601 and 386585.9.peg.1602 and 386585.9.peg.1670 and 386585.9.peg.1671 and 386585.9.peg.2144 and 386585.9.peg.2145 and 386585.9.peg.2146 and 386585.9.peg.2147) or (386585.9.peg.1053 and 386585.9.peg.1054 and 386585.9.peg.1055 and 386585.9.peg.2144 and 386585.9.peg.2145 and 386585.9.peg.2146 and 386585.9.peg.2147)

238. spermidine excretion (cytosol to extracellular)
   Spermidine [cytosol] → Spermidine [extracellular space]